Transport, Outer Membrane in an organism or community that the file does not name
Subsystem of A_muciniphila (behzadk/ParaGEM), a genome-scale metabolic model of an organism or community that the file does not name. It holds 4 reactions and 1 gene.
The model file names no subsystems; reactions are grouped by the subsystem or pathway that their identifiers have in BiGG, VMH, KEGG or MetaCyc, so a group may be only a fragment of its pathway.

1. 1,4-alpha-D-glucan transport via diffusion (extracellular to periplasm) irreversible (14GLUCANtexi), EC 2.4.1.161
   1,4-alpha-D-glucan [extracellular space] → 1,4-alpha-D-glucan [periplasm]

2. Butanol transport via diffusion (extracellular to periplasm) (BTOHtex)
   Butanol [extracellular space] ⇌ Butanol [periplasm]
   Genes: ACD04519_1

3. Guanine transport via diffusion (extracellular to periplasm) (GUAtex)
   Guanine [extracellular space] ⇌ Guanine [periplasm]
   Genes: ACD04519_1

4. Toluene  outer membrane porin transport (TOLtex)
   Toluene [extracellular space] ⇌ Toluene [periplasm]
   Genes: ACD04519_1